Nucleotide metabolism - Thermoleophilum album
KEGG pathway talu01232
Organism: Thermoleophilum album (Prokaryotes > Bacteria > Actinomycetota > Thermoleophilum)
Genes are placed on KEGG's reference pathway by orthology. The organism may not use every step.
Class: Pathway map

Deoxyribonucleotide biosynthesis, ADP/GDP/CDP/UDP => dATP/dGTP/dCTP/dUTP (module M00053, complete in this genome)
Step 1: ADP => dADP. dADP + Thioredoxin disulfide + H2O <=> Thioredoxin + ADP (R02017, EC 1.17.4.1). Catalysed by ribonucleoside-diphosphate reductase alpha chain: JDY09_08870; ribonucleoside-diphosphate reductase beta chain: JDY09_01560, JDY09_08425.
Step 2: dADP <=> dATP. ATP + dADP <=> ADP + dATP (R01137, EC 2.7.4.6). Catalysed by nucleoside-diphosphate kinase: ndk (JDY09_06285).
Step 3: New starting compound: GDP => dGDP. dGDP + Thioredoxin disulfide + H2O <=> GDP + Thioredoxin (R02019, EC 1.17.4.1). Catalysed by ribonucleoside-diphosphate reductase alpha chain: JDY09_08870; ribonucleoside-diphosphate reductase beta chain: JDY09_01560, JDY09_08425.
Step 4: dGDP <=> dGTP. ATP + dGDP <=> ADP + dGTP (R01857, EC 2.7.4.6). Catalysed by nucleoside-diphosphate kinase: ndk.
Step 5: New starting compound: CDP => dCDP. dCDP + Thioredoxin disulfide + H2O <=> Thioredoxin + CDP (R02024, EC 1.17.4.1). Catalysed by ribonucleoside-diphosphate reductase alpha chain: JDY09_08870; ribonucleoside-diphosphate reductase beta chain: JDY09_01560, JDY09_08425.
Step 6: dCDP <=> dCTP. ATP + dCDP <=> ADP + dCTP (R02326, EC 2.7.4.6). Catalysed by nucleoside-diphosphate kinase: ndk.
Step 7: New starting compound: UDP <=> dUDP. dUDP + Thioredoxin disulfide + H2O <=> Thioredoxin + UDP (R02018, EC 1.17.4.1). Catalysed by ribonucleoside-diphosphate reductase alpha chain: JDY09_08870; ribonucleoside-diphosphate reductase beta chain: JDY09_01560, JDY09_08425.
Step 8: dUDP <=> dUTP. ATP + dUDP <=> ADP + dUTP (R02331, EC 2.7.4.6). Catalysed by nucleoside-diphosphate kinase: ndk.

Guanine ribonucleotide biosynthesis, IMP => GDP,GTP (module M00050, complete in this genome)
Step 1: IMP => Xanthosine 5'-phosphate. IMP + NAD+ + H2O <=> Xanthosine 5'-phosphate + NADH + H+ (R01130, EC 1.1.1.205). Catalysed by IMP dehydrogenase: JDY09_06835.
Step 2: Xanthosine 5'-phosphate => GMP. ATP + Xanthosine 5'-phosphate + Ammonia <=> AMP + Diphosphate + GMP (R01230, EC 6.3.5.2). Catalysed by GMP synthase (glutamine-hydrolysing): guaA (JDY09_06830). Alternatively: ATP + Xanthosine 5'-phosphate + L-Glutamine + H2O <=> AMP + Diphosphate + GMP + L-Glutamate (R01231, EC 6.3.5.2). Catalysed by GMP synthase (glutamine-hydrolysing): guaA.
Step 3: GMP <=> GDP. ATP + GMP <=> ADP + GDP (R00332, EC 2.7.4.8). Catalysed by guanylate kinase: gmk (JDY09_05295).
Step 4: GDP <=> GTP. ATP + GDP <=> ADP + GTP (R00330, EC 2.7.4.6). Catalysed by nucleoside-diphosphate kinase: ndk.

Pyrimidine ribonucleotide biosynthesis, UMP => UDP/UTP,CDP/CTP (module M00052, complete in this genome)
Step 1: UMP <=> UDP. ATP + UMP <=> ADP + UDP (R00158, EC 2.7.4.22). Catalysed by uridylate kinase: JDY09_04900.
Step 2: UDP <=> UTP. ATP + UDP <=> ADP + UTP (R00156, EC 2.7.4.6). Catalysed by nucleoside-diphosphate kinase: ndk.
Step 3: UTP => CTP. ATP + UTP + Ammonia <=> ADP + Orthophosphate + CTP (R00571, EC 6.3.4.2). Catalysed by CTP synthase: JDY09_05560. Alternatively: ATP + UTP + L-Glutamine + H2O <=> ADP + Orthophosphate + CTP + L-Glutamate (R00573, EC 6.3.4.2). Catalysed by CTP synthase: JDY09_05560.
Step 4: CTP <=> CDP. ATP + CDP <=> ADP + CTP (R00570, EC 2.7.4.6). Catalysed by nucleoside-diphosphate kinase: ndk.

Adenine ribonucleotide biosynthesis, IMP => ADP,ATP (module M00049, complete in this genome)
Step 1: IMP => N6-(1,2-Dicarboxyethyl)-AMP. GTP + IMP + L-Aspartate <=> GDP + Orthophosphate + N6-(1,2-Dicarboxyethyl)-AMP (R01135, EC 6.3.4.4). Catalysed by adenylosuccinate synthase: JDY09_09715.
Step 2: N6-(1,2-Dicarboxyethyl)-AMP => AMP. N6-(1,2-Dicarboxyethyl)-AMP <=> Fumarate + AMP (R01083, EC 4.3.2.2). Catalysed by adenylosuccinate lyase: JDY09_00555.
Step 3: AMP <=> ADP. ATP + AMP <=> 2 ADP (R00127, EC 2.7.4.3). Catalysed by adenylate kinase: JDY09_08615.
Step 4: ADP <=> ATP. ATP + NDP <=> ADP + Nucleoside triphosphate (R00331, EC 2.7.4.6). Catalysed by nucleoside-diphosphate kinase: ndk.

Pyrimidine deoxyribonucleotide biosynthesis, UDP => dTTP (module M00938, partly present)
Step 1: UDP <=> dUDP. Reaction R02018 (JDY09_08870, JDY09_01560, JDY09_08425), as in step 7 of module M00053.
Step 2: dUDP <=> dUTP. Reaction R02331 (ndk), as in step 8 of module M00053.
Step 3: dUTP => dUMP. dUTP + H2O <=> dUMP + Diphosphate (R02100, EC 3.6.1.23). Catalysed by dUTP diphosphatase: dut (JDY09_05095).
Step 4: dUMP => dTMP. Reaction R02101 or R06613. No gene is listed for this step.
Step 5: dTMP => dTDP. ATP + dTMP <=> ADP + dTDP (R02094, EC 2.7.4.9). Catalysed by dTMP kinase: tmk (JDY09_08860).
Step 6: dTDP <=> dTTP. ATP + dTDP <=> ADP + dTTP (R02093, EC 2.7.4.6). Catalysed by nucleoside-diphosphate kinase: ndk.

Adenine ribonucleotide degradation, AMP => Urate (module M00958, partly present)
Step 1: AMP => IMP. Reaction R00181. No gene is listed for this step.
Step 2: IMP => Inosine. IMP + H2O <=> Inosine + Orthophosphate (R01126, EC 3.1.3.5). Catalysed by 5'/3'-nucleotidase: surE (JDY09_08570).
Step 3: From the substrate of step 1: AMP => Adenosine. AMP + H2O <=> Adenosine + Orthophosphate (R00183, EC 3.1.3.5). Catalysed by 5'/3'-nucleotidase: surE.
Step 4: Adenosine => Inosine. Adenosine + H2O <=> Inosine + Ammonia (R01560, EC 3.5.4.4). Catalysed by purine-nucleoside/S-methyl-5'-thioadenosine phosphorylase / adenosine deaminase: JDY09_04595.
Step 5: Inosine <=> Hypoxanthine. Inosine + Orthophosphate <=> Hypoxanthine + alpha-D-Ribose 1-phosphate (R01863, EC 2.4.2.1). Catalysed by purine-nucleoside/S-methyl-5'-thioadenosine phosphorylase / adenosine deaminase: JDY09_04595.
Step 6: Hypoxanthine => Xanthine. Reaction R01768 or R01769. No gene is listed for this step.
Step 7: Xanthine => Urate. Reaction R02103 or R02107. No gene is listed for this step.

Guanine ribonucleotide degradation, GMP => Urate (module M00959, partly present)
Step 1: GMP => Guanosine. GMP + H2O <=> Guanosine + Orthophosphate (R01227, EC 3.1.3.5). Catalysed by 5'/3'-nucleotidase: surE.
Step 2: Guanosine <=> Guanine. Guanosine + Orthophosphate <=> Guanine + alpha-D-Ribose 1-phosphate (R02147, EC 2.4.2.1). Catalysed by purine-nucleoside/S-methyl-5'-thioadenosine phosphorylase / adenosine deaminase: JDY09_04595.
Step 3: Guanine => Xanthine. Reaction R01676. No gene is listed for this step.
Step 4: Xanthine => Urate. Reaction R02103 or R02107. No gene is listed for this step.

Further reactions
* Adenine <=> AMP. AMP + Diphosphate <=> Adenine + 5-Phospho-alpha-D-ribose 1-diphosphate (R00190, EC 2.4.2.7). Catalysed by adenine phosphoribosyltransferase: JDY09_04970.
* Hypoxanthine => IMP. IMP + Diphosphate <=> Hypoxanthine + 5-Phospho-alpha-D-ribose 1-diphosphate (R01132, EC 2.4.2.8). Catalysed by hypoxanthine phosphoribosyltransferase: hpt (JDY09_07860).
* dGTP => Deoxyguanosine. dGTP + H2O <=> Deoxyguanosine + Triphosphate (R01856, EC 3.1.5.1). Catalysed by dGTPase: JDY09_05530.
* dGMP => Deoxyguanosine. dGMP + H2O <=> Deoxyguanosine + Orthophosphate (R01968, EC 3.1.3.5). Catalysed by 5'/3'-nucleotidase: surE.
* Guanine => GMP. GMP + Diphosphate <=> Guanine + 5-Phospho-alpha-D-ribose 1-diphosphate (R01229, EC 2.4.2.8). Catalysed by hypoxanthine phosphoribosyltransferase: hpt.
* dGMP <=> dGDP. ATP + dGMP <=> ADP + dGDP (R02090, EC 2.7.4.8). Catalysed by guanylate kinase: gmk.
* Uracil => UMP. UMP + Diphosphate <=> Uracil + 5-Phospho-alpha-D-ribose 1-diphosphate (R00966, EC 2.4.2.9). Catalysed by pyrimidine operon attenuation protein / uracil phosphoribosyltransferase: pyrR (JDY09_05340).
* UMP => Uridine. UMP + H2O <=> Uridine + Orthophosphate (R00963, EC 3.1.3.5). Catalysed by 5'/3'-nucleotidase: surE.
* CMP => Cytidine. CMP + H2O <=> Cytidine + Orthophosphate (R00511, EC 3.1.3.5). Catalysed by 5'/3'-nucleotidase: surE.
* dUMP => dUDP. ATP + dUMP <=> ADP + dUDP (R02098, EC 2.7.4.9). Catalysed by dTMP kinase: tmk.
* dUMP => Deoxyuridine. dUMP + H2O <=> Deoxyuridine + Orthophosphate (R02102, EC 3.1.3.5). Catalysed by 5'/3'-nucleotidase: surE.
* dCMP => Deoxycytidine. dCMP + H2O <=> Deoxycytidine + Orthophosphate (R01664, EC 3.1.3.5). Catalysed by 5'/3'-nucleotidase: surE.
* dCTP => dUTP. dCTP + H2O <=> dUTP + Ammonia (R02325, EC 3.5.4.13). Catalysed by dCTP deaminase: JDY09_09760.
* dTMP => Thymidine. dTMP + H2O <=> Thymidine + Orthophosphate (R01569, EC 3.1.3.5). Catalysed by 5'/3'-nucleotidase: surE.
* dTTP => dTMP. dTTP + H2O <=> dTMP + Diphosphate (R11323, EC 3.6.1.9, 3.6.1.-). Catalysed by nucleoside triphosphate diphosphatase: JDY09_01470; nucleoside triphosphate pyrophosphatase: maf (JDY09_06280).
* Adenosine <=> Adenine. Adenosine + Orthophosphate <=> Adenine + alpha-D-Ribose 1-phosphate (R01561, EC 2.4.2.1). Catalysed by purine-nucleoside/S-methyl-5'-thioadenosine phosphorylase / adenosine deaminase: JDY09_04595.
* Xanthine => Xanthosine 5'-phosphate. Xanthosine 5'-phosphate + Diphosphate <=> Xanthine + 5-Phospho-alpha-D-ribose 1-diphosphate (R02142, EC 2.4.2.8). Catalysed by hypoxanthine phosphoribosyltransferase: hpt.
* Xanthosine 5'-phosphate => Xanthosine. Xanthosine 5'-phosphate + H2O <=> Xanthosine + Orthophosphate (R02719, EC 3.1.3.5). Catalysed by 5'/3'-nucleotidase: surE.
* ATP => AMP. ATP + H2O <=> AMP + Diphosphate (R00087, EC 3.6.1.9). Catalysed by nucleoside triphosphate diphosphatase: JDY09_01470.
* GTP => GMP. GTP + H2O <=> GMP + Diphosphate (R00426, EC 3.6.1.9). Catalysed by nucleoside triphosphate diphosphatase: JDY09_01470.
* UTP => UMP. UTP + H2O <=> UMP + Diphosphate (R00662, EC 3.6.1.9, 3.6.1.-). Catalysed by nucleoside triphosphate diphosphatase: JDY09_01470; nucleoside triphosphate pyrophosphatase: maf.
* CTP => CMP. CTP + H2O <=> CMP + Diphosphate (R00515, EC 3.6.1.9, 3.6.1.-). Catalysed by nucleoside triphosphate diphosphatase: JDY09_01470; nucleoside triphosphate pyrophosphatase: maf.
* XTP => Xanthosine 5'-phosphate. XTP + H2O <=> Xanthosine 5'-phosphate + Diphosphate (R02720, EC 3.6.1.66). Catalysed by XTP/dITP diphosphohydrolase: rdgB (JDY09_06895).
* dIDP <=> dITP. ATP + dIDP <=> ADP + dITP (R03530, EC 2.7.4.6). Catalysed by nucleoside-diphosphate kinase: ndk.
* dITP => 2'-Deoxyinosine 5'-phosphate. dITP + H2O <=> 2'-Deoxyinosine 5'-phosphate + Diphosphate (R03531, EC 3.6.1.66). Catalysed by XTP/dITP diphosphohydrolase: rdgB.
* 2'-Deoxyinosine 5'-phosphate => Deoxyinosine. 2'-Deoxyinosine 5'-phosphate + H2O <=> Deoxyinosine + Orthophosphate (R12958, EC 3.1.3.5). Catalysed by 5'/3'-nucleotidase: surE.
* IDP <=> ITP. ATP + IDP <=> ADP + ITP (R00722, EC 2.7.4.6). Catalysed by nucleoside-diphosphate kinase: ndk.
* dAMP <=> dADP. ATP + dAMP <=> ADP + dADP (R01547, EC 2.7.4.3). Catalysed by adenylate kinase: JDY09_08615.
* dAMP => Deoxyadenosine. dAMP + H2O <=> Deoxyadenosine + Orthophosphate (R02088, EC 3.1.3.5). Catalysed by 5'/3'-nucleotidase: surE.

Modules complete in this genome
* Adenine ribonucleotide biosynthesis, IMP => ADP,ATP (M00049)
* Guanine ribonucleotide biosynthesis, IMP => GDP,GTP (M00050)
* Pyrimidine ribonucleotide biosynthesis, UMP => UDP/UTP,CDP/CTP (M00052)
* Deoxyribonucleotide biosynthesis, ADP/GDP/CDP/UDP => dATP/dGTP/dCTP/dUTP (M00053)
